Organism: Escherichia coli K-12 MG1655
Source: ECMDB

## Proteins
1-acyl-sn-glycerol-3-phosphate acyltransferase (plsC, b3018, P26647); Acyl carrier protein (acpP, b1094, P0A6A8); CDP-diacylglycerol--glycerol-3-phosphate 3-phosphatidyltransferase (pgsA, b1912, P0ABF8); CDP-diacylglycerol--serine O-phosphatidyltransferase (pssA, b2585, P23830); Cardiolipin synthase C (clsC, b1046, P75919); Glycerol-3-phosphate acyltransferase (plsB, b4041, P0A7A7); Glycerol-3-phosphate dehydrogenase [NAD(P)+] (gpsA, b3608, P0A6S7); Phosphatidate cytidylyltransferase (cdsA, b0175, P0ABG1); Phosphatidylglycerophosphatase A (pgpA, b0418, P18200); Phosphatidylglycerophosphatase B (pgpB, b1278, P0A924); Phosphatidylserine decarboxylase proenzyme (psd, b4160, P0A8K1)

## Metabolites
CDP-DG(19:1(9Z)/18:1(9Z)); CL(16:1(9Z)/19:0cycv8c/19:0cycv8c/17:0cycw7c); Carbon dioxide; Coenzyme A; Cytidine monophosphate; Cytidine triphosphate; DG(19:1(9Z)/18:1(9Z)/0:0); Dihydroxyacetone phosphate; Ethanolamine; Glycerol 3-phosphate; Hydrogen ion; L-Serine; LPA(18:1(9Z)/0:0); NADP; NADPH; Octadecenoyl-CoA (N-C18:1CoA); PE(17:0cycw7c/19:iso); PG(16:1(9Z)/19:iso); PGP(16:0/16:0); PGP(18:0/18:0); PS(16:0/18:0); PS(17:0cycw7c/19:iso); Phosphate; Pyrophosphate; Stearoyl-CoA; Water

## Reactions of these enzymes among the pathway's metabolites
1. Dihydroxyacetone phosphate + Hydrogen Ion + NADPH => NADP + Glycerol 3-phosphate; enzyme: Glycerol-3-phosphate dehydrogenase [NAD(P)+] (gpsA)
2. DG(19:1(9Z)/18:1(9Z)/0:0) + Hydrogen Ion + Cytidine triphosphate => Pyrophosphate + CDP-DG(19:1(9Z)/18:1(9Z)); enzyme: Phosphatidate cytidylyltransferase (cdsA)
3. CDP-DG(19:1(9Z)/18:1(9Z)) + Glycerol 3-phosphate => PGP(16:0/16:0) + Cytidine monophosphate + Hydrogen Ion; enzyme: CDP-diacylglycerol--glycerol-3-phosphate 3-phosphatidyltransferase (pgsA)
4. CDP-DG(19:1(9Z)/18:1(9Z)) + L-Serine => PS(16:0/18:0) + Cytidine monophosphate + Hydrogen Ion; enzyme: CDP-diacylglycerol--serine O-phosphatidyltransferase (pssA)

Pathway: phospholipid biosynthesis CL(16:1(9Z)/19:0cycv8c/19:0cycv8c/17:0cycw7c) (PW001642)